Purine metabolism in an organism or community that the file does not name
Subsystem of S68_minglc_871_04-11-2021 (andreas-wagner-uzh/community-assembly-2022), a genome-scale metabolic model of an organism or community that the file does not name. It holds 9 reactions.
The model file names no subsystems; reactions are grouped by the subsystem or pathway that their identifiers have in BiGG, VMH, KEGG or MetaCyc, so a group may be only a fragment of its pathway.

1. P1,P4-Bis(5'-nucleosyl)-tetraphosphate nucleotidohydrolase
   GTP + GMP -> H2O + gp4g  (cytosol)

2. IDP diphosphohydrolase
   H2O + IDP -> Phosphate + imp  (cytosol)

3. 1-(5-Phospho-D-ribosyl)-5-amino-4-imidazolecarboxylate carboxy-lyase
   5aizc <-> CO2 + air  (cytosol)

4. (S)(+)-Allantoin racemase
   (S)-(+)-allantoin <-> (R)-Allantoin  (cytosol)

5. 4-aminoimidazole aminohydrolase
   H2O + Aminoimidazole -> NH3 + Imidazolone  (cytosol)

6. 3'-Phosphoadenylylsulfate nucleotidohydrolase
   H2O + 3-phosphoadenylylsulfate -> Adenosine 3-5-bisphosphate + Sulfate  (cytosol)

7. ATP:sulfate adenylyltransferase
   ATP + Sulfate -> PPi + APS  (cytosol)

8. ATP pyrophosphohydrolase
   H2O + ADP -> Phosphate + AMP  (cytosol)

9. ADP:ATP adenylyltransferase
   ATP + ADP -> Phosphate + AppppA  (cytosol)